peptidoglycan recycling I in an organism or community that the file does not name
Subsystem of SGB_006 (petemeng/metagenomics-best-practices), a genome-scale metabolic model of an organism or community that the file does not name. It holds 15 reactions and 9 genes.

1. chitobiose N-acetylglucosaminohydrolase (rxn00016_c0), EC 3.2.1.52
   H2O + Chitobiose → 2 N-Acetyl-D-glucosamine  (cytosol)
   Genes: SGB_006__k141_11416_3 or SGB_006__k141_8422_3
   KEGG R00022, R06141; MetaNetX MNXR95628

2. Phosphoenolpyruvate:UDP-N-acetyl-D-glucosamine 1-carboxyvinyl-transferase (rxn00461_c0), EC 2.5.1.7
   Phosphoenolpyruvate + UDP-N-acetylglucosamine → Phosphate + UDP-N-acetylglucosamine enolpyruvate  (cytosol)
   Genes: SGB_006__k141_10893_8
   KEGG R00660; MetaNetX MNXR105032

3. UDP-N-acetylmuramate:NADP+ oxidoreductase (rxn02284_c0), EC 1.3.1.98
   H+ + NADH + UDP-N-acetylglucosamine enolpyruvate → NAD + UDP-MurNAc  (cytosol)
   Genes: SGB_006__k141_31760_4
   MetaNetX MNXR108012

4. UDP-N-acetylmuramate:NADP+ oxidoreductase (rxn02285_c0), EC 1.3.1.98
   H+ + NADPH + UDP-N-acetylglucosamine enolpyruvate → NADP + UDP-MurNAc  (cytosol)
   Genes: SGB_006__k141_31760_4
   MetaNetX MNXR105041

5. N-Acetyl-D-glucosamine-6-phosphate amidohydrolase (rxn01484_c0), EC 3.5.1.25
   H2O + N-Acetyl-D-glucosamine 6-phosphate → Acetate + D-Glucosamine phosphate  (cytosol)
   Genes: SGB_006__k141_23748_2
   KEGG R02059; MetaNetX MNXR95528

6. N-Acetyl-D-galactosamine 6-phosphate amidohydrolase (rxn03504_c0), EC 3.5.1.25
   H2O + N-Acetyl-D-galactosamine 6-phosphate ⇌ Acetate + D-Galactosamine 6-phosphate  (cytosol)
   Genes: SGB_006__k141_23748_2
   KEGG R05168; MetaNetX MNXR109369

7. D-Glucosamine 1-phosphate 1,6-phosphomutase (rxn01485_c0), EC 5.4.2.10
   D-Glucosamine1-phosphate ⇌ D-Glucosamine phosphate  (cytosol)
   Genes: SGB_006__k141_37410_2 or SGB_006__k141_42715_6
   KEGG R02060; MetaNetX MNXR102526

8. beta-D-Galactosyl-1,4-beta-D-glucosylceramide N-acetylhexosaminohydrolase (rxn02495_c0), EC 3.2.1.52
   H2O + GA2 → LacCer + N-Acetyl-D-chondrosamine  (cytosol)
   Genes: SGB_006__k141_11416_3 or SGB_006__k141_8422_3
   KEGG R03492, R06001; MetaNetX MNXR108207

9. N-Acetylmuramoyl-Ala amidohydrolase (rxn02875_c0), EC 3.5.1.28
   H2O + N-Acetylmuramoyl-Ala ⇌ L-Alanine + N-Acetyl-D-muramoate  (cytosol)
   Genes: SGB_006__k141_24962_3 or SGB_006__k141_31667_5

10. Trihexosylceramide N-acetylhexosaminohydrolase (rxn02922_c0), EC 3.2.1.52
   H2O + Globoside → N-Acetyl-D-chondrosamine + Trihexosylceramide  (cytosol)
   Genes: SGB_006__k141_11416_3 or SGB_006__k141_8422_3
   KEGG R04184, R05963; MetaNetX MNXR108717

11. N-Acetyl-D-galactosaminyl-(N-acetylneuraminyl)-D-galactosyl-D- glucosylceramide N-acetylhexosaminohydrolase (rxn06737_c0), EC 3.2.1.52
   H2O + GM2 → N-Acetyl-D-chondrosamine + GM3  (cytosol)
   Genes: SGB_006__k141_11416_3 or SGB_006__k141_8422_3
   KEGG R04586, R06004; MetaNetX MNXR108983

12. chitobiose N-acetylglucosaminohydrolase (rxn15005_c0), EC 3.2.1.52
   H2O + Chitobiose → 2 N-Acetyl-beta-D-glucosamine  (cytosol)
   Genes: SGB_006__k141_11416_3 or SGB_006__k141_8422_3

13. beta-D-Galactosyl-1,4-beta-D-glucosylceramide N-acetylhexosaminohydrolase (rxn15406_c0), EC 3.2.1.52
   H2O + GA2 → LacCer + N-Acetyl-beta-D-galactosamine  (cytosol)
   Genes: SGB_006__k141_11416_3 or SGB_006__k141_8422_3

14. Trihexosylceramide N-acetylhexosaminohydrolase (rxn15451_c0), EC 3.2.1.52
   H2O + Globoside → Trihexosylceramide + N-Acetyl-beta-D-galactosamine  (cytosol)
   Genes: SGB_006__k141_11416_3 or SGB_006__k141_8422_3

15. N-Acetyl-D-galactosaminyl-(N-acetylneuraminyl)-D-galactosyl-D- glucosylceramide N-acetylhexosaminohydrolase (rxn15478_c0), EC 3.2.1.52
   H2O + GM2 → GM3 + N-Acetyl-beta-D-galactosamine  (cytosol)
   Genes: SGB_006__k141_11416_3 or SGB_006__k141_8422_3

Genes: SGB_006__k141_11416_3, SGB_006__k141_8422_3, SGB_006__k141_10893_8, SGB_006__k141_23748_2, SGB_006__k141_37410_2, SGB_006__k141_42715_6, SGB_006__k141_31760_4, SGB_006__k141_24962_3, SGB_006__k141_31667_5